Cysteine Metabolism in an organism or community that the file does not name
Subsystem of G177_gf (liaochen1988/Deep_learning_metabolomics_Sergei), a genome-scale metabolic model of an organism or community that the file does not name. It holds 8 reactions and 3 genes.
The model file names no subsystems; reactions are grouped by the subsystem or pathway that their identifiers have in BiGG, VMH, KEGG or MetaCyc, so a group may be only a fragment of its pathway.

1. Alanyl aminopeptidase (cys-gly), EC 3.4.11.1, 3.4.11.2, 3.4.11.23, 3.4.13.-, 3.4.13.18
   Cys Gly + H2O => L-Cysteine + Glycine  (cytosol)
   Rhea 28783, 28784; KEGG R00899; MetaNetX MNXR95828

2. Sulfate adenyltransferase, EC 2.7.7.4
   ATP + GTP + H2O + Sulfate => Adenosine 5'-phosphosulfate + GDP + Phosphate + Diphosphate  (cytosol)
   Genes: PFFPKHCH_00507
   MetaNetX MNXR104241

3. Serine O-acetyltransferase, EC 2.3.1.30
   Acetyl-CoA + L-Serine <=> O-Acetyl-L-serine + CoA  (cytosol)
   Genes: PFFPKHCH_01562
   Rhea 24560, 24561; KEGG R00586; MetaNetX MNXR104275

4. Cysteine synthase  Thiosulfate, EC 2.5.1.47, 2.5.1.49, 4.2.99.8
   O-Acetyl-L-serine + Reduced thioredoxin + Thiosulfate => Acetate + L-Cysteine + H+ + Sulfite + Oxidized thioredoxin  (cytosol)
   Genes: PFFPKHCH_01561
   KEGG R04859; MetaNetX MNXR95636

5. Cysteine synthase, EC 2.5.1.47, 2.5.1.65
   O-Acetyl-L-serine + Hydrogen sulfide => Acetate + L-Cysteine + H+  (cytosol)
   Genes: PFFPKHCH_01561
   Rhea 14829, 14830; KEGG R00897; MetaNetX MNXR97007

6. Cysteine synthase, EC 2.5.1.47, 2.5.1.65
   O-Acetyl-L-serine + Hydrogen sulfide => Acetate + L-Cysteine + H+  (cytosol)
   Genes: PFFPKHCH_01561
   Rhea 14829, 14830; KEGG R00897; MetaNetX MNXR97007

7. O-acetyl-L-serine sulfhydrylase, EC 2.5.1.47
   O-Acetyl-L-serine + Thiosulfate => Acetate + S-Sulfo-L-cysteine  (cytosol)
   Genes: PFFPKHCH_01561
   Rhea 30891, 30892; KEGG R03132; MetaNetX MNXR95415

8. S-sulfo-L-cysteine sulfite lyase
   2 Reduced glutathione + S-Sulfo-L-cysteine => L-Cysteine + Oxidized glutathione + H+ + Sulfite  (cytosol)
   MetaNetX MNXR104299